One subsystem of model (SysBioChalmers/EnzymeConstrained_humanModels), a genome-scale metabolic model of Homo sapiens: 75 reactions and 68 genes.

1. HMR_0453, EC 1.1.1.1, 1.1.1.2, 1.1.1.21, 1.1.1.72
   glyceraldehyde + H+ + NADPH <=> glycerol + NADP+  (cytosol)
   Genes: AKR1B1 or AKR1A1 or ADH6 or ADH1A or ADH7 or ADH1B or ADH5 or AKR1B10 or ADH4 or ADH1C
   Evidence: PMID 11716357, 6753936, 6815419, 8916913, 9693960

2. HMR_0456, EC 1.2.1.3
   glyceraldehyde + H2O + NAD+ => glycerate + 2 H+ + NADH  (cytosol)
   Genes: ALDH3A2 or ALDH2 or ALDH1B1 or ALDH9A1 or ALDH7A1
   Evidence: PMID 12705826, 170276, 6189823, 6285247, 8155713

3. HMR_0458, EC 1.1.1.1, 1.1.1.2, 1.1.1.21, 1.1.1.72
   glycerol + NADP+ => glyceraldehyde + H+ + NADPH  (mitochondria)
   Genes: AKR1B1 or AKR1A1 or ADH6 or ADH1A or ADH7 or ADH1B or ADH5 or AKR1B10 or ADH4 or ADH1C
   Evidence: PMID 11716357, 6753936, 6815419, 8916913, 9693960

4. HMR_0459, EC 1.2.1.3
   glyceraldehyde + H2O + NAD+ => glycerate + 2 H+ + NADH  (mitochondria)
   Genes: ALDH3A2 or ALDH2 or ALDH1B1 or ALDH9A1 or ALDH7A1
   Evidence: PMID 12705826, 170276, 6189823, 6285247, 8155713

5. HMR_0486, EC 2.3.1.15
   lauroyl-CoA + sn-glycerol-3-phosphate => 1-acylglycerol-3P-laur + CoA  (cytosol)
   Genes: GPAM or GPAT3 or GPAT4 or GPAT2
   Evidence: PMID 12573444, 17170135, 17389595

6. HMR_0487, EC 2.3.1.15
   sn-glycerol-3-phosphate + tridecanoyl-CoA => 1-acylglycerol-3P-tridec + CoA  (cytosol)
   Genes: GPAM or GPAT3 or GPAT4 or GPAT2
   Evidence: PMID 12573444, 17170135, 17389595

7. HMR_0488, EC 2.3.1.15
   myristoyl-CoA + sn-glycerol-3-phosphate => 1-acylglycerol-3P-myrist + CoA  (cytosol)
   Genes: GPAM or GPAT3 or GPAT4 or GPAT2
   Evidence: PMID 12573444, 17170135, 17389595

8. HMR_0489, EC 2.3.1.15
   (9E)-tetradecenoyl-CoA + sn-glycerol-3-phosphate => 1-acylglycerol-3P-9-tetrade + CoA  (cytosol)
   Genes: GPAM or GPAT3 or GPAT4 or GPAT2
   Evidence: PMID 12573444, 17170135, 17389595

9. HMR_0490, EC 2.3.1.15
   (7Z)-tetradecenoyl-CoA + 2 H+ + sn-glycerol-3-phosphate => 1-acylglycerol-3P-7-tetrade + CoA  (cytosol)
   Genes: GPAM or GPAT3 or GPAT4 or GPAT2
   Evidence: PMID 12573444, 17170135, 17389595

10. HMR_0491, EC 2.3.1.15
   5-tetradecenoyl-CoA + sn-glycerol-3-phosphate => 1-acylglycerol-3P-5-tetrade + CoA  (cytosol)
   Genes: GPAM or GPAT3 or GPAT4 or GPAT2
   Evidence: PMID 12573444, 17170135, 17389595

11. HMR_0492, EC 2.3.1.15
   pentadecanoyl-CoA + sn-glycerol-3-phosphate => 1-acylglycerol-3P-pentade + CoA  (cytosol)
   Genes: GPAM or GPAT3 or GPAT4 or GPAT2
   Evidence: PMID 12573444, 17170135, 17389595

12. HMR_0493, EC 2.3.1.15
   palmitoyl-CoA + sn-glycerol-3-phosphate => 1-acylglycerol-3P-palm + CoA  (cytosol)
   Genes: GPAM or GPAT3 or GPAT4 or GPAT2
   Evidence: PMID 12573444, 17170135, 17389595

13. HMR_0494, EC 2.3.1.15
   palmitoleoyl-CoA + sn-glycerol-3-phosphate => 1-acylglycerol-3P-palmn + CoA  (cytosol)
   Genes: GPAM or GPAT3 or GPAT4 or GPAT2
   Evidence: PMID 12573444, 17170135, 17389595

14. HMR_0495, EC 2.3.1.15
   7-hexadecenoyl-CoA + sn-glycerol-3-phosphate => 1-acylglycerol-3P-7-hexade + CoA  (cytosol)
   Genes: GPAM or GPAT3 or GPAT4 or GPAT2
   Evidence: PMID 12573444, 17170135, 17389595

15. HMR_0496, EC 2.3.1.15
   heptadecanoyl-CoA + sn-glycerol-3-phosphate => 1-acylglycerol-3P-heptade + CoA  (cytosol)
   Genes: GPAM or GPAT3 or GPAT4 or GPAT2
   Evidence: PMID 12573444, 17170135, 17389595

16. HMR_0497, EC 2.3.1.15
   (10Z)-heptadecenoyl-CoA + sn-glycerol-3-phosphate => 1-acylglycerol-3P-10-heptade + CoA  (cytosol)
   Genes: GPAM or GPAT3 or GPAT4 or GPAT2
   Evidence: PMID 12573444, 17170135, 17389595

17. HMR_0498, EC 2.3.1.15
   9-heptadecenoyl-CoA + sn-glycerol-3-phosphate => 1-acylglycerol-3P-9-heptade + CoA  (cytosol)
   Genes: GPAM or GPAT3 or GPAT4 or GPAT2
   Evidence: PMID 12573444, 17170135, 17389595

18. HMR_0499, EC 2.3.1.15
   sn-glycerol-3-phosphate + stearoyl-CoA => 1-acylglycerol-3P-stea + CoA  (cytosol)
   Genes: GPAM or GPAT3 or GPAT4 or GPAT2
   Evidence: PMID 12573444, 17170135, 17389595

19. HMR_0500, EC 2.3.1.15
   (13Z)-octadecenoyl-CoA + sn-glycerol-3-phosphate => 1-acylglycerol-3P-13-octade + CoA  (cytosol)
   Genes: GPAM or GPAT3 or GPAT4 or GPAT2
   Evidence: PMID 12573444, 17170135, 17389595

20. HMR_0501, EC 2.3.1.15
   cis-vaccenoyl-CoA + sn-glycerol-3-phosphate => 1-acylglycerol-3P-cis-vac + CoA  (cytosol)
   Genes: GPAM or GPAT3 or GPAT4 or GPAT2
   Evidence: PMID 12573444, 17170135, 17389595

21. HMR_0502, EC 2.3.1.15
   oleoyl-CoA + sn-glycerol-3-phosphate => 1-acylglycerol-3P-ol + CoA  (cytosol)
   Genes: GPAM or GPAT3 or GPAT4 or GPAT2
   Evidence: PMID 12573444, 17170135, 17389595

22. HMR_0503, EC 2.3.1.15
   (9E)-octadecenoyl-CoA + sn-glycerol-3-phosphate => 1-acylglycerol-3P-9-octade + CoA  (cytosol)
   Genes: GPAM or GPAT3 or GPAT4 or GPAT2
   Evidence: PMID 12573444, 17170135, 17389595

23. HMR_0504, EC 2.3.1.15
   (7Z)-octadecenoyl-CoA + sn-glycerol-3-phosphate => 1-acylglycerol-3P-7-octade + CoA  (cytosol)
   Genes: GPAM or GPAT3 or GPAT4 or GPAT2
   Evidence: PMID 12573444, 17170135, 17389595

24. HMR_0505, EC 2.3.1.15
   (6Z,9Z)-octadecadienoyl-CoA + sn-glycerol-3-phosphate => 1-acylglycerol-3P-6,9-octa + CoA  (cytosol)
   Genes: GPAM or GPAT3 or GPAT4 or GPAT2
   Evidence: PMID 12573444, 17170135, 17389595

25. HMR_0506, EC 2.3.1.15
   nonadecanoyl-CoA + sn-glycerol-3-phosphate => 1-acylglycerol-3P-nanode + CoA  (cytosol)
   Genes: GPAM or GPAT3 or GPAT4 or GPAT2

26. HMR_0507, EC 2.3.1.15
   eicosanoyl-CoA + sn-glycerol-3-phosphate => 1-acylglycerol-3P-eico + CoA  (cytosol)
   Genes: GPAM or GPAT3 or GPAT4 or GPAT2
   Evidence: PMID 12573444, 17170135, 17389595

27. HMR_0508, EC 2.3.1.15
   (13Z)-eicosenoyl-CoA + sn-glycerol-3-phosphate => 1-acylglycerol-3P-13-eicose + CoA  (cytosol)
   Genes: GPAM or GPAT3 or GPAT4 or GPAT2
   Evidence: PMID 12573444, 17170135, 17389595

28. HMR_0509, EC 2.3.1.15
   (11Z)-eicosenoyl-CoA + sn-glycerol-3-phosphate => 1-acylglycerol-3P-11-eico + CoA  (cytosol)
   Genes: GPAM or GPAT3 or GPAT4 or GPAT2
   Evidence: PMID 12573444, 17170135, 17389595

29. HMR_0510, EC 2.3.1.15
   9-eicosenoyl-CoA + sn-glycerol-3-phosphate => 1-acylglycerol-3P-9-eicose + CoA  (cytosol)
   Genes: GPAM or GPAT3 or GPAT4 or GPAT2
   Evidence: PMID 12573444, 17170135, 17389595

30. HMR_0511, EC 2.3.1.15
   (8Z,11Z)-eicosadienoyl-CoA + sn-glycerol-3-phosphate => 1-acylglycerol-3P-8,11-eico + CoA  (cytosol)
   Genes: GPAM or GPAT3 or GPAT4 or GPAT2
   Evidence: PMID 12573444, 17170135, 17389595

31. HMR_0512, EC 2.3.1.15
   (5Z,8Z,11Z)-eicosatrienoyl-CoA + sn-glycerol-3-phosphate => 1-acylglycerol-3P-5,8,11-eico + CoA  (cytosol)
   Genes: GPAM or GPAT3 or GPAT4 or GPAT2
   Evidence: PMID 12573444, 17170135, 17389595

32. HMR_0513, EC 2.3.1.15
   heneicosanoyl-CoA + sn-glycerol-3-phosphate => 1-acylglycerol-3P-heneico + CoA  (cytosol)
   Genes: GPAM or GPAT3 or GPAT4 or GPAT2

33. HMR_0514, EC 2.3.1.15
   docosanoyl-CoA + sn-glycerol-3-phosphate => 1-acylglycerol-3P-docosa + CoA  (cytosol)
   Genes: GPAM or GPAT3 or GPAT4 or GPAT2
   Evidence: PMID 12573444, 17170135, 17389595

34. HMR_0515, EC 2.3.1.15
   (13Z)-docosenoyl-CoA + sn-glycerol-3-phosphate => 1-acylglycerol-3P-13-docose + CoA  (cytosol)
   Genes: GPAM or GPAT3 or GPAT4 or GPAT2
   Evidence: PMID 12573444, 17170135, 17389595

35. HMR_0516, EC 2.3.1.15
   (11Z)-docosenoyl-CoA + sn-glycerol-3-phosphate => 1-acylglycerol-3P-11-docose + CoA  (cytosol)
   Genes: GPAM or GPAT3 or GPAT4 or GPAT2
   Evidence: PMID 12573444, 17170135, 17389595

36. HMR_0517, EC 2.3.1.15
   sn-glycerol-3-phosphate + tricosanoyl-CoA => 1-acylglycerol-3P-trico + CoA  (cytosol)
   Genes: GPAM or GPAT3 or GPAT4 or GPAT2
   Evidence: PMID 12573444, 17170135, 17389595

37. HMR_0518, EC 2.3.1.15
   sn-glycerol-3-phosphate + tetracosanoyl-CoA => 1-acylglycerol-3P-tetraco + CoA  (cytosol)
   Genes: GPAM or GPAT3 or GPAT4 or GPAT2
   Evidence: PMID 12573444, 17170135, 17389595

38. HMR_0519, EC 2.3.1.15
   (15Z)-tetracosenoyl-CoA + sn-glycerol-3-phosphate => 1-acylglycerol-3P-15-tetra + CoA  (cytosol)
   Genes: GPAM or GPAT3 or GPAT4 or GPAT2
   Evidence: PMID 12573444, 17170135, 17389595

39. HMR_0520, EC 2.3.1.15
   hexacosanoyl-CoA + sn-glycerol-3-phosphate => 1-acylglycerol-3P-hexacosa + CoA  (cytosol)
   Genes: GPAM or GPAT3 or GPAT4 or GPAT2
   Evidence: PMID 12573444, 17170135, 17389595

40. HMR_0521, EC 2.3.1.15
   hexacosenoyl-CoA + sn-glycerol-3-phosphate => 1-acylglycerol-3P-hexecose + CoA  (cytosol)
   Genes: GPAM or GPAT3 or GPAT4 or GPAT2
   Evidence: PMID 12573444, 17170135, 17389595

41. HMR_0522, EC 2.3.1.15
   linolenoyl-CoA + sn-glycerol-3-phosphate => 1-acylglycerol-3P-linolen + CoA  (cytosol)
   Genes: GPAM or GPAT3 or GPAT4 or GPAT2
   Evidence: PMID 12573444, 17170135, 17389595

42. HMR_0523, EC 2.3.1.15
   (6Z,9Z,12Z,15Z)-octadecatetraenoyl-CoA + sn-glycerol-3-phosphate => 1-acylglycerol-3P-6,9,12,15-octa + CoA  (cytosol)
   Genes: GPAM or GPAT3 or GPAT4 or GPAT2
   Evidence: PMID 12573444, 17170135, 17389595

43. HMR_0524, EC 2.3.1.15
   (8Z,11Z,14Z,17Z)-eicosatetraenoyl-CoA + sn-glycerol-3-phosphate => 1-acylglycerol-3P-8,11,14,17-eico + CoA  (cytosol)
   Genes: GPAM or GPAT3 or GPAT4 or GPAT2
   Evidence: PMID 12573444, 17170135, 17389595

44. HMR_0525, EC 2.3.1.15
   (5Z,8Z,11Z,14Z,17Z)-eicosapentaenoyl-CoA + sn-glycerol-3-phosphate => 1-acylglycerol-3P-5,8,11,14,17-eico + CoA  (cytosol)
   Genes: GPAM or GPAT3 or GPAT4 or GPAT2
   Evidence: PMID 12573444, 17170135, 17389595

45. HMR_0526, EC 2.3.1.15
   (7Z,10Z,13Z,16Z,19Z)-docosapentaenoyl-CoA + sn-glycerol-3-phosphate => 1-acylglycerol-3P-7,10,13,16,19-docosa + CoA  (cytosol)
   Genes: GPAM or GPAT3 or GPAT4 or GPAT2
   Evidence: PMID 12573444, 17170135, 17389595

46. HMR_0527, EC 2.3.1.15
   (9Z,12Z,15Z,18Z,21Z)-tetracosapentaenoyl-CoA + sn-glycerol-3-phosphate => 1-acylglycerol-3P-9,12,15,18,21-tetra + CoA  (cytosol)
   Genes: GPAM or GPAT3 or GPAT4 or GPAT2
   Evidence: PMID 12573444, 17170135, 17389595

47. HMR_0528, EC 2.3.1.15
   (6Z,9Z,12Z,15Z,18Z,21Z)-tetracosahexaenoyl-CoA + sn-glycerol-3-phosphate => 1-acylglycerol-3P-6,9,12,15,18,21-tetra + CoA  (cytosol)
   Genes: GPAM or GPAT3 or GPAT4 or GPAT2
   Evidence: PMID 12573444, 17170135, 17389595

48. HMR_0529, EC 2.3.1.15
   (4Z,7Z,10Z,13Z,16Z,19Z)-docosahexaenoyl-CoA + sn-glycerol-3-phosphate => 1-acylglycerol-3P-4,7,10,13,16,19-doco + CoA  (cytosol)
   Genes: GPAM or GPAT3 or GPAT4 or GPAT2
   Evidence: PMID 12573444, 17170135, 17389595

49. HMR_0530, EC 2.3.1.15
   (11Z,14Z,17Z)-eicosatrienoyl-CoA + sn-glycerol-3-phosphate => 1-acylglycerol-3P-11,14,17-eico + CoA  (cytosol)
   Genes: GPAM or GPAT3 or GPAT4 or GPAT2
   Evidence: PMID 12573444, 17170135, 17389595

50. HMR_0531, EC 2.3.1.15
   13,16,19-docosatrienoyl-CoA + sn-glycerol-3-phosphate => 1-acylglycerol-3P-13,16,19-doco + CoA  (cytosol)
   Genes: GPAM or GPAT3 or GPAT4 or GPAT2
   Evidence: PMID 12573444, 17170135, 17389595

51. HMR_0532, EC 2.3.1.15
   10,13,16,19-docosatetraenoyl-CoA + sn-glycerol-3-phosphate => 1-acylglycerol-3P-10,13,16,19-doco + CoA  (cytosol)
   Genes: GPAM or GPAT3 or GPAT4 or GPAT2
   Evidence: PMID 12573444, 17170135, 17389595

52. HMR_0533, EC 2.3.1.15
   12,15,18,21-tetracosatetraenoyl-CoA + sn-glycerol-3-phosphate => 1-acylglycerol-3P-12,15,18,21-tetra + CoA  (cytosol)
   Genes: GPAM or GPAT3 or GPAT4 or GPAT2
   Evidence: PMID 12573444, 17170135, 17389595

53. HMR_0534, EC 2.3.1.15
   linoleoyl-CoA + sn-glycerol-3-phosphate => 1-acylglycerol-3P-lin + CoA  (cytosol)
   Genes: GPAM or GPAT3 or GPAT4 or GPAT2
   Evidence: PMID 12573444, 17170135, 17389595

54. HMR_0535, EC 2.3.1.15
   gamma-linolenoyl-CoA + sn-glycerol-3-phosphate => 1-acylglycerol-3P-gamma-lin + CoA  (cytosol)
   Genes: GPAM or GPAT3 or GPAT4 or GPAT2
   Evidence: PMID 12573444, 17170135, 17389595

55. HMR_0536, EC 2.3.1.15
   dihomo-gamma-linolenoyl-CoA + sn-glycerol-3-phosphate => 1-acylglycerol-3P-dihomo-gamma + CoA  (cytosol)
   Genes: GPAM or GPAT3 or GPAT4 or GPAT2
   Evidence: PMID 12573444, 17170135, 17389595

56. HMR_0537, EC 2.3.1.15
   arachidonyl-CoA + sn-glycerol-3-phosphate => 1-acylglycerol-3P-arach + CoA  (cytosol)
   Genes: GPAM or GPAT3 or GPAT4 or GPAT2
   Evidence: PMID 12573444, 17170135, 17389595

57. HMR_0538, EC 2.3.1.15
   (7Z,10Z,13Z,16Z)-docosatetraenoyl-CoA + sn-glycerol-3-phosphate => 1-acylglycerol-3P-7,10,13,16-docosa + CoA  (cytosol)
   Genes: GPAM or GPAT3 or GPAT4 or GPAT2
   Evidence: PMID 12573444, 17170135, 17389595

58. HMR_0539, EC 2.3.1.15
   (9Z,12Z,15Z,18Z)-tetracosatetraenoyl-CoA + sn-glycerol-3-phosphate => 1-acylglycerol-3P-9,12,15,18-tetraco + CoA  (cytosol)
   Genes: GPAM or GPAT3 or GPAT4 or GPAT2
   Evidence: PMID 12573444, 17170135, 17389595

59. HMR_0540, EC 2.3.1.15
   (6Z,9Z,12Z,15Z,18Z)-tetracosapentaenoyl-CoA + sn-glycerol-3-phosphate => 1-acylglycerol-3P-6,9,12,15,18-tetraco + CoA  (cytosol)
   Genes: GPAM or GPAT3 or GPAT4 or GPAT2
   Evidence: PMID 12573444, 17170135, 17389595

60. HMR_0541, EC 2.3.1.15
   (4Z,7Z,10Z,13Z,16Z)-docosapentaenoyl-CoA + sn-glycerol-3-phosphate => 1-acylglycerol-3P-4,7,10,13,16-docosa + CoA  (cytosol)
   Genes: GPAM or GPAT3 or GPAT4 or GPAT2
   Evidence: PMID 12573444, 17170135, 17389595

61. HMR_0542, EC 2.3.1.15
   (11Z,14Z)-eicosadienoyl-CoA + sn-glycerol-3-phosphate => 1-acylglycerol-3P-11,14-eicosa + CoA  (cytosol)
   Genes: GPAM or GPAT3 or GPAT4 or GPAT2
   Evidence: PMID 12573444, 17170135, 17389595

62. HMR_0543, EC 2.3.1.15
   (13Z,16Z)-docosadienoyl-CoA + sn-glycerol-3-phosphate => 1-acylglycerol-3P-13,16-docosa + CoA  (cytosol)
   Genes: GPAM or GPAT3 or GPAT4 or GPAT2
   Evidence: PMID 12573444, 17170135, 17389595

63. HMR_0544, EC 2.3.1.15
   10,13,16-docosatrienoyl-CoA + sn-glycerol-3-phosphate => 1-acylglycerol-3P-10,13,16-docosa + CoA  (cytosol)
   Genes: GPAM or GPAT3 or GPAT4 or GPAT2
   Evidence: PMID 12573444, 17170135, 17389595

64. HMR_0673, EC 2.7.1.94
   1-acylglycerol-LD-TG1 pool + ATP => 1-acylglycerol-3P-LD-TG1 pool + ADP  (cytosol)
   Genes: AGK

65. HMR_0588, EC 2.3.1.51
   1-acylglycerol-3P-LD-TG1 pool + acyl-CoA-LD-TG2 pool => CoA + phosphatidate-LD-TAG pool  (cytosol)
   Genes: ABHD5 or AGPAT4 or MBOAT2 or AGPAT5 or AGPAT3 or AGPAT2 or MBOAT1 or LCLAT1 or AGPAT1
   Evidence: PMID 16620771

66. HMR_0596, EC 3.1.3.4
   H2O + phosphatidate-LD-TAG pool => 1,2-diacylglycerol-LD-TAG pool + Pi  (cytosol)
   Genes: PLPP1 or LPIN2 or PLPPR2 or PLPPR4 or PLPPR3 or LPIN3 or LPIN1 or PLPP2 or PLPP5 or PLPP3 or PLPP4
   Evidence: PMID 15258914, 8403799

67. HMR_0674, EC 2.7.1.94
   1-acylglycerol-LD-PC pool + ATP => 1-acylglycerol-3P-LD-PC pool + ADP + H+  (cytosol)
   Genes: AGK

68. HMR_0675, EC 2.7.1.94
   1-acylglycerol-LD-PE pool + ATP => 1-acylglycerol-3P-LD-PE pool + ADP + H+  (cytosol)
   Genes: AGK

69. HMR_0676, EC 2.7.1.94
   1-acylglycerol-LD-PS pool + ATP => 1-acylglycerol-3P-LD-PS pool + ADP + H+  (cytosol)
   Genes: AGK

70. HMR_0677, EC 2.7.1.94
   1-acylglycerol-LD-PI pool + ATP => 1-acylglycerol-3P-LD-PI pool + ADP + H+  (cytosol)
   Genes: AGK

71. Acylglycerol Kinase, EC 2.7.1.94
   1-acylglycerol-LD-SM pool + ATP => 1-acylglycerol-3P-LD-SM pool + ADP + H+  (cytosol)
   Genes: AGK

72. HMR_4296, EC 4.2.3.2
   ethanolamine-phosphate + H2O => acetaldehyde + H+ + NH3 + Pi  (cytosol)
   Genes: ETNPPL
   Evidence: PMID 5498429

73. HMR_4390, EC 3.1.3.1
   DHAP + H2O <=> glycerone + Pi  (extracellular)
   Genes: ALPL or ALPP or ALPG or ALPI
   Evidence: PMID 1730777, 3042787

74. HMR_5254, EC 3.1.1.4
   H2O + PC-LD pool => 2-lysolecithin pool + fatty acid-LD-PC pool  (lysosome)
   Genes: PLA2G10 or PLA2G3 or PLA2G4C or PLA2G4A or PLA2G2D or PLA2G12A or PLA2G5 or PLA2G12B or PLA2G2F or PLA2G4D or PLB1 or PLA2G4F or JMJD7-PLA2G4B or PLA2G1B or PLAAT3 or PLA2G6 or PLA2G2C or PLA2G4E or PLA2G2A or PLA2G2E or PLA2G4B
   Evidence: PMID 11275266, 14744027, 7356635

75. HMR_7599, EC 2.7.8.1
   1-alkyl-2-acylglycerol + CDP-ethanolamine => 1-alkyl-2-acylglycerophosphoethanolamine + CMP  (cytosol)
   Genes: CEPT1 or SELENOI

Subsystem: Glycerolipid metabolism